One subsystem of Casini2022 - Methanothermobacter thermautotrophicus Z-245 (zoey-rw/soil_microbe_GEMs), a genome-scale metabolic model of Methanothermobacter thermautotrophicus: 11 reactions and 10 genes.

reaction | equation | compartment | EC | gene rule | PMID
hisG: ATP phosphoribosyltransferase | ATP + 5-Phospho-alpha-D-ribose 1-diphosphate => Diphosphate + 1-(5-Phosphoribosyl)-ATP, Phosphoribosyl-ATP + Intracellular proton, H+_c | cytosol | 2.4.2.17 | hisG or hisG | -
HisA: 1-(5-phosphoribosyl)-5-[(5-phosphoribosylamino)methylideneamino] imidazole-4-carboxamide isomerase | 5-(5-Phospho-D-ribosylaminoformimino)-1-(5-phosphoribosyl)-imidazole-4-carboxamide + Intracellular proton, H+_c <=> phosphoribulosylformimino-AICAR-phosphate, 5-[(5-phospho-1-deoxyribulos-1-ylamino)methylideneamino]-1-(5-phosphoribosyl)imidazole-4-carboxamide | cytosol | 5.3.1.16 | hisA or ISG36_RS03230 | -
HisHF: Imidazole-glycerol-3-phosphate synthase | L-Glutamine + phosphoribulosylformimino-AICAR-phosphate, 5-[(5-phospho-1-deoxyribulos-1-ylamino)methylideneamino]-1-(5-phosphoribosyl)imidazole-4-carboxamide <=> Aicar, 5-Amino-1-(5-Phospho-D-ribosyl)imidazole-4-carboxamide + D-erythro-1-(Imidazol-4-yl)glycerol 3-phosphate, D-erythro-imidazole-glycerol-phosphate + L-Glutamate + 2 Intracellular proton, H+_c | cytosol | 4.3.2.10 | hisH and hisF | -
HisB: Imidazoleglycerol-phosphate dehydratase | D-erythro-1-(Imidazol-4-yl)glycerol 3-phosphate, D-erythro-imidazole-glycerol-phosphate => H2O + imidazole acetol-phosphate, 3-(Imidazol-4-yl)-2-oxopropyl phosphate | cytosol | 4.2.1.19 | hisB | -
HisC: Histidinol-phosphate transaminase | L-Glutamate + imidazole acetol-phosphate, 3-(Imidazol-4-yl)-2-oxopropyl phosphate <=> 2-Oxoglutarate + L-Histidinol phosphate | cytosol | 2.6.1.9 | hisC | -
Histidinol-phosphatase | H2O + L-Histidinol phosphate <=> L-Histidinol + Phosphate | cytosol | 3.1.3.15 | hisB | -
Histidinol dehydrogenase step (Histidinal forming) | L-Histidinol + NAD+ <=> Intracellular proton, H+_c + NADH + L-histidinal | cytosol | 1.1.1.23 | hisD | -
Histidinol dehydrogenase (histidine forming) | H2O + NAD+ + L-histidinal <=> 2 Intracellular proton, H+_c + L-Histidine, glyoxaline-5-alanine + NADH | cytosol | 1.1.1.23 | hisD | -
Histidinol dehydrogenase (sum) | H2O + L-Histidinol + 2 NAD+ <=> 3 Intracellular proton, H+_c + L-Histidine, glyoxaline-5-alanine + 2 NADH | cytosol | 1.1.1.23 | hisD | -
HisE: Phosphoribosyl-ATP pyrophosphatase | H2O + 1-(5-Phosphoribosyl)-ATP, Phosphoribosyl-ATP => 2 Intracellular proton, H+_c + Diphosphate + 1-(5-Phosphoribosyl)-AMP, phosphoribosyl-AMP | cytosol | 3.6.1.31 | hisE | -
HisI: Phosphoribosyl-AMP cyclohydrolase | H2O + 1-(5-Phosphoribosyl)-AMP, phosphoribosyl-AMP <=> 5-(5-Phospho-D-ribosylaminoformimino)-1-(5-phosphoribosyl)-imidazole-4-carboxamide | cytosol | 3.5.4.19 | hisI | -

Genes: hisG, hisE, hisI, hisA, ISG36_RS03230, hisH, hisF, hisB, hisC, hisD

Subsystem: Amino Acids (Histidine)